Transport reactions in Homo sapiens (part 17 of 22)
Subsystem of blankName (saracardoso/Metabolic_Models), a genome-scale metabolic model of Homo sapiens. It holds 4034 reactions and 586 genes.

- H+ [extracellular] + Lysyl-Lysyl-Lysine [extracellular] -> H+ [cytosol] + Lysyl-Lysyl-Lysine [cytosol]. Transport of LysLysLys, Extracellular, encoded by SLC15A1 or SLC15A2. Closed in the default model.
- H+ [extracellular] + Lysyl-Phenylalanyl-Isoleucine [extracellular] -> H+ [cytosol] + Lysyl-Phenylalanyl-Isoleucine [cytosol]. Transport of LysPheIle, Extracellular, encoded by SLC15A1 or SLC15A2. Closed in the default model.
- H+ [extracellular] + Lysyl-Tryptophanyl-Arginine [extracellular] -> H+ [cytosol] + Lysyl-Tryptophanyl-Arginine [cytosol]. Transport of LysTrpArg, Extracellular, encoded by SLC15A1 or SLC15A2. Closed in the default model.
- H+ [extracellular] + Lysyl-Tyrosyl-Isoleucine [extracellular] -> H+ [cytosol] + Lysyl-Tyrosyl-Isoleucine [cytosol]. Transport of LystyrIle, Extracellular, encoded by SLC15A1 or SLC15A2. Closed in the default model.
- H+ [extracellular] + Lysyl-Valyl-Phenylalanine [extracellular] -> H+ [cytosol] + Lysyl-Valyl-Phenylalanine [cytosol]. Transport of LysValPhe, Extracellular, encoded by SLC15A1 or SLC15A2. Closed in the default model.
- H+ [extracellular] + Lysyl-Valyl-Tryptophan [extracellular] -> H+ [cytosol] + Lysyl-Valyl-Tryptophan [cytosol]. Transport of LysValTrp, Extracellular, encoded by SLC15A1 or SLC15A2. Closed in the default model.
- H+ [extracellular] + Methionyl-Arginyl-Leucine [extracellular] -> H+ [cytosol] + Methionyl-Arginyl-Leucine [cytosol]. Transport of MetArgLeu, Extracellular, encoded by SLC15A1 or SLC15A2. Closed in the default model.
- H+ [extracellular] + Methionyl-Asparaginyl-Tyrosine [extracellular] -> H+ [cytosol] + Methionyl-Asparaginyl-Tyrosine [cytosol]. Transport of MetAsntyr, Extracellular, encoded by SLC15A1 or SLC15A2. Closed in the default model.
- H+ [extracellular] + Methionyl-Glutaminyl-Tyrosine [extracellular] -> H+ [cytosol] + Methionyl-Glutaminyl-Tyrosine [cytosol]. Transport of MetGlntyr, Extracellular, encoded by SLC15A1 or SLC15A2. Closed in the default model.
- H+ [extracellular] + Methionyl-Glycyl-Arginine [extracellular] -> H+ [cytosol] + Methionyl-Glycyl-Arginine [cytosol]. Transport of MetGlyArg, Extracellular, encoded by SLC15A1 or SLC15A2. Closed in the default model.
- H+ [extracellular] + Methionyl-Histidyl-Lysine [extracellular] -> H+ [cytosol] + Methionyl-Histidyl-Lysine [cytosol]. Transport of MetHisLys, Extracellular, encoded by SLC15A1 or SLC15A2. Closed in the default model.
- H+ [extracellular] + Methionyl-Methionyl-Isoleucine [extracellular] -> H+ [cytosol] + Methionyl-Methionyl-Isoleucine [cytosol]. Transport of MetMetIle, Extracellular, encoded by SLC15A1 or SLC15A2. Closed in the default model.
- H+ [extracellular] + Methionyl-Phenylalanyl-Arginine [extracellular] -> H+ [cytosol] + Methionyl-Phenylalanyl-Arginine [cytosol]. Transport of MetPheArg, Extracellular, encoded by SLC15A1 or SLC15A2. Closed in the default model.
- H+ [extracellular] + Methionyl-Tryptophanyl-Phenylalanine [extracellular] -> H+ [cytosol] + Methionyl-Tryptophanyl-Phenylalanine [cytosol]. Transport of MetTrpPhe, Extracellular, encoded by SLC15A1 or SLC15A2. Closed in the default model.
- H+ [extracellular] + Phenylalanyl-Asparaginyl-Methionine [extracellular] -> H+ [cytosol] + Phenylalanyl-Asparaginyl-Methionine [cytosol]. Transport of PheAsnMet, Extracellular, encoded by SLC15A1 or SLC15A2. Closed in the default model.
- H+ [extracellular] + Phenylalanyl-Aspartate [extracellular] -> H+ [cytosol] + Phenylalanyl-Aspartate [cytosol]. Transport of PheAsp, Extracellular, encoded by SLC15A1 or SLC15A2. Closed in the default model.
- H+ [extracellular] + Phenylalanyl-Glutaminyl-Phenylalanine [extracellular] -> H+ [cytosol] + Phenylalanyl-Glutaminyl-Phenylalanine [cytosol]. Transport of PheGlnPhe, Extracellular, encoded by SLC15A1 or SLC15A2. Closed in the default model.
- H+ [extracellular] + Phenylalanyl-Leucine [extracellular] -> H+ [cytosol] + Phenylalanyl-Leucine [cytosol]. Transport of PheLeu, Extracellular, encoded by SLC15A1 or SLC15A2. Closed in the default model.
- H+ [extracellular] + Phenylalanyl-Leucyl-Aspartate [extracellular] -> H+ [cytosol] + Phenylalanyl-Leucyl-Aspartate [cytosol]. Transport of PheLeuAsp, Extracellular, encoded by SLC15A1 or SLC15A2. Closed in the default model.
- H+ [extracellular] + Phenylalanyl-Leucyl-Histidine [extracellular] -> H+ [cytosol] + Phenylalanyl-Leucyl-Histidine [cytosol]. Transport of PheLeuHis, Extracellular, encoded by SLC15A1 or SLC15A2. Closed in the default model.
- H+ [extracellular] + Phenylalanyl-Lysyl-Alanine [extracellular] -> H+ [cytosol] + Phenylalanyl-Lysyl-Alanine [cytosol]. Transport of PheLysAla, Extracellular, encoded by SLC15A1 or SLC15A2. Closed in the default model.
- H+ [extracellular] + Phenylalanyl-Lysyl-Proline [extracellular] -> H+ [cytosol] + Phenylalanyl-Lysyl-Proline [cytosol]. Transport of PheLysPro, Extracellular, encoded by SLC15A1 or SLC15A2. Closed in the default model.
- H+ [extracellular] + Phenylalanyl-Phenylalanine [extracellular] -> H+ [cytosol] + Phenylalanyl-Phenylalanine [cytosol]. Transport of PhePhe, Extracellular, encoded by SLC15A1 or SLC15A2. Closed in the default model.
- H+ [extracellular] + Phenylalanyl-Phenylalaninyl-Asparagine [extracellular] -> H+ [cytosol] + Phenylalanyl-Phenylalaninyl-Asparagine [cytosol]. Transport of PhePheAsn, Extracellular, encoded by SLC15A1 or SLC15A2. Closed in the default model.
- H+ [extracellular] + Phenylalanyl-Phenylalaninyl-Threonine [extracellular] -> H+ [cytosol] + Phenylalanyl-Phenylalaninyl-Threonine [cytosol]. Transport of PhePheThr, Extracellular, encoded by SLC15A1 or SLC15A2. Closed in the default model.
- H+ [extracellular] + Phenylalanyl-Prolyl-Arginine [extracellular] -> H+ [cytosol] + Phenylalanyl-Prolyl-Arginine [cytosol]. Transport of PheProArg, Extracellular, encoded by SLC15A1 or SLC15A2. Closed in the default model.
- H+ [extracellular] + Phenylalanyl-Seryl-Tryptophan [extracellular] -> H+ [cytosol] + Phenylalanyl-Seryl-Tryptophan [cytosol]. Transport of PheSerTrp, Extracellular, encoded by SLC15A1 or SLC15A2. Closed in the default model.
- H+ [extracellular] + Phenylalanyl-Threonyl-Lysine [extracellular] -> H+ [cytosol] + Phenylalanyl-Threonyl-Lysine [cytosol]. Transport of PheThrLys, Extracellular, encoded by SLC15A1 or SLC15A2. Closed in the default model.
- H+ [extracellular] + Phenylalanyl-Tryptophanyl-Leucine [extracellular] -> H+ [cytosol] + Phenylalanyl-Tryptophanyl-Leucine [cytosol]. Transport of PheTrpLeu, Extracellular, encoded by SLC15A1 or SLC15A2. Closed in the default model.
- H+ [extracellular] + Phenylalanyl-Tyrosine [extracellular] -> H+ [cytosol] + Phenylalanyl-Tyrosine [cytosol]. Transport of Phetyr, Extracellular, encoded by SLC15A1 or SLC15A2. Closed in the default model.
- H+ [extracellular] + Phenylalanyl-Tyrosinyl-Glutamine [extracellular] -> H+ [cytosol] + Phenylalanyl-Tyrosinyl-Glutamine [cytosol]. Transport of PhetyrGln, Extracellular, encoded by SLC15A1 or SLC15A2. Closed in the default model.
- H+ [extracellular] + Phenylalanyl-Tyrosinyl-Lysine [extracellular] -> H+ [cytosol] + Phenylalanyl-Tyrosinyl-Lysine [cytosol]. Transport of PhetyrLys, Extracellular, encoded by SLC15A1 or SLC15A2. Closed in the default model.
- H+ [extracellular] + Prolyl-Arginyl-Aspartate [extracellular] -> H+ [cytosol] + Prolyl-Arginyl-Aspartate [cytosol]. Transport of ProArgAsp, Extracellular, encoded by SLC15A1 or SLC15A2. Closed in the default model.
- H+ [extracellular] + Prolyl-Arginyl-Cysteine [extracellular] -> H+ [cytosol] + Prolyl-Arginyl-Cysteine [cytosol]. Transport of ProArgCys, Extracellular, encoded by SLC15A1 or SLC15A2. Closed in the default model.
- H+ [extracellular] + Prolyl-Asparaginyl-Cysteine [extracellular] -> H+ [cytosol] + Prolyl-Asparaginyl-Cysteine [cytosol]. Transport of ProAsnCys, Extracellular, encoded by SLC15A1 or SLC15A2. Closed in the default model.
- H+ [extracellular] + Prolyl-Cysteine [extracellular] -> H+ [cytosol] + Prolyl-Cysteine [cytosol]. Transport of ProCys, Extracellular, encoded by SLC15A1 or SLC15A2. Closed in the default model.
- H+ [extracellular] + Prolyl-Glutaminyl-Proline [extracellular] -> H+ [cytosol] + Prolyl-Glutaminyl-Proline [cytosol]. Transport of ProGlnPro, Extracellular, encoded by SLC15A1 or SLC15A2. Closed in the default model.
- H+ [extracellular] + Prolyl-Glutamatsyl-Lysine [extracellular] -> H+ [cytosol] + Prolyl-Glutamatsyl-Lysine [cytosol]. Transport of ProGluLys, Extracellular, encoded by SLC15A1 or SLC15A2. Closed in the default model.
- H+ [extracellular] + Prolyl-Histidine [extracellular] -> H+ [cytosol] + Prolyl-Histidine [cytosol]. Transport of ProHis, Extracellular, encoded by SLC15A1 or SLC15A2. Closed in the default model.
- H+ [extracellular] + Prolyl-Histidyl-Tyrosine [extracellular] -> H+ [cytosol] + Prolyl-Histidyl-Tyrosine [cytosol]. Transport of ProHistyr, Extracellular, encoded by SLC15A1 or SLC15A2. Closed in the default model.
- H+ [extracellular] + Prolyl-Leucyl-Arginine [extracellular] -> H+ [cytosol] + Prolyl-Leucyl-Arginine [cytosol]. Transport of ProLeuArg, Extracellular, encoded by SLC15A1 or SLC15A2. Closed in the default model.
- H+ [extracellular] + Prolyl-Lysyl-Proline [extracellular] -> H+ [cytosol] + Prolyl-Lysyl-Proline [cytosol]. Transport of ProLysPro, Extracellular, encoded by SLC15A1 or SLC15A2. Closed in the default model.
- H+ [extracellular] + Prolyl-Phenylalanine [extracellular] -> H+ [cytosol] + Prolyl-Phenylalanine [cytosol]. Transport of ProPhe, Extracellular, encoded by SLC15A1 or SLC15A2. Closed in the default model.
- H+ [extracellular] + Prolyl-Prolyl-Arginine [extracellular] -> H+ [cytosol] + Prolyl-Prolyl-Arginine [cytosol]. Transport of ProProArg, Extracellular, encoded by SLC15A1 or SLC15A2. Closed in the default model.
- H+ [extracellular] + Prolyl-Prolyl-Proline [extracellular] -> H+ [cytosol] + Prolyl-Prolyl-Proline [cytosol]. Transport of ProProPro, Extracellular, encoded by SLC15A1 or SLC15A2. Closed in the default model.
- H+ [extracellular] + Prolyl-Tryptophanyl-Lysine [extracellular] -> H+ [cytosol] + Prolyl-Tryptophanyl-Lysine [cytosol]. Transport of ProTrpLys, Extracellular, encoded by SLC15A1 or SLC15A2. Closed in the default model.
- H+ [extracellular] + Prolyl-Tryptophanyl-Threonine [extracellular] -> H+ [cytosol] + Prolyl-Tryptophanyl-Threonine [cytosol]. Transport of ProTrpThr, Extracellular, encoded by SLC15A1 or SLC15A2. Closed in the default model.
- H+ [extracellular] + Prolyl-Valyl-Glutamine [extracellular] -> H+ [cytosol] + Prolyl-Valyl-Glutamine [cytosol]. Transport of ProValGln, Extracellular, encoded by SLC15A1 or SLC15A2. Closed in the default model.
- H+ [extracellular] + Seryl-Arginyl-Alanine [extracellular] -> H+ [cytosol] + Seryl-Arginyl-Alanine [cytosol]. Transport of SerArgAla, Extracellular, encoded by SLC15A1 or SLC15A2. Closed in the default model.
- H+ [extracellular] + Seryl-Arginyl-Tryptophan [extracellular] -> H+ [cytosol] + Seryl-Arginyl-Tryptophan [cytosol]. Transport of SerArgTrp, Extracellular, encoded by SLC15A1 or SLC15A2. Closed in the default model.
- H+ [extracellular] + Seryl-Cysteinyl-Arginine [extracellular] -> H+ [cytosol] + Seryl-Cysteinyl-Arginine [cytosol]. Transport of SerCysArg, Extracellular, encoded by SLC15A1 or SLC15A2. Closed in the default model.
- H+ [extracellular] + Seryl-Glycyl-Glutamate [extracellular] -> H+ [cytosol] + Seryl-Glycyl-Glutamate [cytosol]. Transport of SerGlyGlu, Extracellular, encoded by SLC15A1 or SLC15A2. Closed in the default model.
- H+ [extracellular] + Seryl-Lysyl-Histidine [extracellular] -> H+ [cytosol] + Seryl-Lysyl-Histidine [cytosol]. Transport of SerLysHis, Extracellular, encoded by SLC15A1 or SLC15A2. Closed in the default model.
- H+ [extracellular] + Seryl-Phenylalanyl-Lysine [extracellular] -> H+ [cytosol] + Seryl-Phenylalanyl-Lysine [cytosol]. Transport of SerPheLys, Extracellular, encoded by SLC15A1 or SLC15A2. Closed in the default model.
- H+ [extracellular] + Seryl-Tryptophanyl-Histidine [extracellular] -> H+ [cytosol] + Seryl-Tryptophanyl-Histidine [cytosol]. Transport of SerTrpHis, Extracellular, encoded by SLC15A1 or SLC15A2. Closed in the default model.
- H+ [extracellular] + Threonyl-Arginyl-Tyrosine [extracellular] -> H+ [cytosol] + Threonyl-Arginyl-Tyrosine [cytosol]. Transport of ThrArgtyr, Extracellular, encoded by SLC15A1 or SLC15A2. Closed in the default model.
- H+ [extracellular] + Threonyl-Asparaginyl-Tyrosine [extracellular] -> H+ [cytosol] + Threonyl-Asparaginyl-Tyrosine [cytosol]. Transport of ThrAsntyr, Extracellular, encoded by SLC15A1 or SLC15A2. Closed in the default model.
- H+ [extracellular] + Threonyl-Glutaminyl-Glutamate [extracellular] -> H+ [cytosol] + Threonyl-Glutaminyl-Glutamate [cytosol]. Transport of ThrGlnGlu, Extracellular, encoded by SLC15A1 or SLC15A2. Closed in the default model.
- H+ [extracellular] + Threonyl-Glutaminyl-Tyrosine [extracellular] -> H+ [cytosol] + Threonyl-Glutaminyl-Tyrosine [cytosol]. Transport of ThrGlntyr, Extracellular, encoded by SLC15A1 or SLC15A2. Closed in the default model.
- H+ [extracellular] + Threonyl-Histidinyl-Histidine [extracellular] -> H+ [cytosol] + Threonyl-Histidinyl-Histidine [cytosol]. Transport of ThrHisHis, Extracellular, encoded by SLC15A1 or SLC15A2. Closed in the default model.
- H+ [extracellular] + Threonyl-Isoleucyl-Arginine [extracellular] -> H+ [cytosol] + Threonyl-Isoleucyl-Arginine [cytosol]. Transport of ThrIleArg, Extracellular, encoded by SLC15A1 or SLC15A2. Closed in the default model.
- H+ [extracellular] + Threonyl-Methionyl-Arginine [extracellular] -> H+ [cytosol] + Threonyl-Methionyl-Arginine [cytosol]. Transport of ThrMetArg, Extracellular, encoded by SLC15A1 or SLC15A2. Closed in the default model.
- H+ [extracellular] + Threonyl-Phenylalanyl-Arginine [extracellular] -> H+ [cytosol] + Threonyl-Phenylalanyl-Arginine [cytosol]. Transport of ThrPheArg, Extracellular, encoded by SLC15A1 or SLC15A2. Closed in the default model.
- H+ [extracellular] + Threonyl-Seryl-Arginine [extracellular] -> H+ [cytosol] + Threonyl-Seryl-Arginine [cytosol]. Transport of ThrSerArg, Extracellular, encoded by SLC15A1 or SLC15A2. Closed in the default model.
- H+ [extracellular] + Threonyl-Threonyl-Arginine [extracellular] -> H+ [cytosol] + Threonyl-Threonyl-Arginine [cytosol]. Transport of ThrThrArg, Extracellular, encoded by SLC15A1 or SLC15A2. Closed in the default model.
- H+ [extracellular] + Threonyl-Tyrosyl-Methionine [extracellular] -> H+ [cytosol] + Threonyl-Tyrosyl-Methionine [cytosol]. Transport of ThrtyrMet, Extracellular, encoded by SLC15A1 or SLC15A2. Closed in the default model.
- H+ [extracellular] + Tryptophanyl-Alanyl-Proline [extracellular] -> H+ [cytosol] + Tryptophanyl-Alanyl-Proline [cytosol]. Transport of TrpAlaPro, Extracellular, encoded by SLC15A1 or SLC15A2. Closed in the default model.
- H+ [extracellular] + Tryptophanyl-Arginyl-Alanine [extracellular] -> H+ [cytosol] + Tryptophanyl-Arginyl-Alanine [cytosol]. Transport of TrpArgAla, Extracellular, encoded by SLC15A1 or SLC15A2. Closed in the default model.
- H+ [extracellular] + Tryptophanyl-Aspartyl-Aspartate [extracellular] -> H+ [cytosol] + Tryptophanyl-Aspartyl-Aspartate [cytosol]. Transport of TrpAspAsp, Extracellular, encoded by SLC15A1 or SLC15A2. Closed in the default model.
- H+ [extracellular] + Tryptophanyl-Glutaminyl-Glutamine [extracellular] -> H+ [cytosol] + Tryptophanyl-Glutaminyl-Glutamine [cytosol]. Transport of TrpGlnGln, Extracellular, encoded by SLC15A1 or SLC15A2. Closed in the default model.
- H+ [extracellular] + Tryptophanyl-Glutamyl-Glycine [extracellular] -> H+ [cytosol] + Tryptophanyl-Glutamyl-Glycine [cytosol]. Transport of TrpGluGly, Extracellular, encoded by SLC15A1 or SLC15A2. Closed in the default model.
- H+ [extracellular] + Tryptophanyl-Glutamyl-Leucine [extracellular] -> H+ [cytosol] + Tryptophanyl-Glutamyl-Leucine [cytosol]. Transport of TrpGluLeu, Extracellular, encoded by SLC15A1 or SLC15A2. Closed in the default model.
- H+ [extracellular] + Tryptophanyl-Glutamyl-Proline [extracellular] -> H+ [cytosol] + Tryptophanyl-Glutamyl-Proline [cytosol]. Transport of TrpGluPro, Extracellular, encoded by SLC15A1 or SLC15A2. Closed in the default model.
- H+ [extracellular] + Tryptophanyl-Glutamyl-Tyrosine [extracellular] -> H+ [cytosol] + Tryptophanyl-Glutamyl-Tyrosine [cytosol]. Transport of TrpGlutyr, Extracellular, encoded by SLC15A1 or SLC15A2. Closed in the default model.
- H+ [extracellular] + Tryptophanyl-Glycyl-Leucine [extracellular] -> H+ [cytosol] + Tryptophanyl-Glycyl-Leucine [cytosol]. Transport of TrpGlyLeu, Extracellular, encoded by SLC15A1 or SLC15A2. Closed in the default model.
- H+ [extracellular] + Tryptophanyl-Glycyl-Phenylalanine [extracellular] -> H+ [cytosol] + Tryptophanyl-Glycyl-Phenylalanine [cytosol]. Transport of TrpGlyPhe, Extracellular, encoded by SLC15A1 or SLC15A2. Closed in the default model.
- H+ [extracellular] + Tryptophanyl-Glycyl-Valine [extracellular] -> H+ [cytosol] + Tryptophanyl-Glycyl-Valine [cytosol]. Transport of TrpGlyVal, Extracellular, encoded by SLC15A1 or SLC15A2. Closed in the default model.
- H+ [extracellular] + Tryptophanyl-Histidyl-Methionine [extracellular] -> H+ [cytosol] + Tryptophanyl-Histidyl-Methionine [cytosol]. Transport of TrpHisMet, Extracellular, encoded by SLC15A1 or SLC15A2. Closed in the default model.
- H+ [extracellular] + Tryptophanyl-Isoleucyl-Lysine [extracellular] -> H+ [cytosol] + Tryptophanyl-Isoleucyl-Lysine [cytosol]. Transport of TrpIleLys, Extracellular, encoded by SLC15A1 or SLC15A2. Closed in the default model.
- H+ [extracellular] + Tryptophanyl-Isoleucyl-Tryptophan [extracellular] -> H+ [cytosol] + Tryptophanyl-Isoleucyl-Tryptophan [cytosol]. Transport of TrpIleTrp, Extracellular, encoded by SLC15A1 or SLC15A2. Closed in the default model.
- H+ [extracellular] + Tryptophanyl-Leucyl-Valine [extracellular] -> H+ [cytosol] + Tryptophanyl-Leucyl-Valine [cytosol]. Transport of TrpLeuVal, Extracellular, encoded by SLC15A1 or SLC15A2. Closed in the default model.
- H+ [extracellular] + Tryptophanyl-Lysine [extracellular] -> H+ [cytosol] + Tryptophanyl-Lysine [cytosol]. Transport of TrpLys, Extracellular, encoded by SLC15A1 or SLC15A2. Closed in the default model.
- H+ [extracellular] + Tryptophanyl-Methionyl-Arginine [extracellular] -> H+ [cytosol] + Tryptophanyl-Methionyl-Arginine [cytosol]. Transport of TrpMetArg, Extracellular, encoded by SLC15A1 or SLC15A2. Closed in the default model.
- H+ [extracellular] + Tryptophanyl-Methionyl-Valine [extracellular] -> H+ [cytosol] + Tryptophanyl-Methionyl-Valine [cytosol]. Transport of TrpMetVal, Extracellular, encoded by SLC15A1 or SLC15A2. Closed in the default model.
- H+ [extracellular] + Tryptophanyl-Phenylalanine [extracellular] -> H+ [cytosol] + Tryptophanyl-Phenylalanine [cytosol]. Transport of TrpPhe, Extracellular, encoded by SLC15A1 or SLC15A2. Closed in the default model.
- H+ [extracellular] + Tryptophanyl-Prolyl-Glycine [extracellular] -> H+ [cytosol] + Tryptophanyl-Prolyl-Glycine [cytosol]. Transport of TrpProGly, Extracellular, encoded by SLC15A1 or SLC15A2. Closed in the default model.
- H+ [extracellular] + Tryptophanyl-Prolyl-Leucine [extracellular] -> H+ [cytosol] + Tryptophanyl-Prolyl-Leucine [cytosol]. Transport of TrpProLeu, Extracellular, encoded by SLC15A1 or SLC15A2. Closed in the default model.
- H+ [extracellular] + Tryptophanyl-Prolyl-Valine [extracellular] -> H+ [cytosol] + Tryptophanyl-Prolyl-Valine [cytosol]. Transport of TrpProVal, Extracellular, encoded by SLC15A1 or SLC15A2. Closed in the default model.
- H+ [extracellular] + Tryptophanyl-Seryl-Tyrosine [extracellular] -> H+ [cytosol] + Tryptophanyl-Seryl-Tyrosine [cytosol]. Transport of TrpSertyr, Extracellular, encoded by SLC15A1 or SLC15A2. Closed in the default model.
- H+ [extracellular] + Tryptophanyl-Threonyl-Glutamate [extracellular] -> H+ [cytosol] + Tryptophanyl-Threonyl-Glutamate [cytosol]. Transport of TrpThrGlu, Extracellular, encoded by SLC15A1 or SLC15A2. Closed in the default model.
- H+ [extracellular] + Tryptophanyl-Threonyl-Isoleucine [extracellular] -> H+ [cytosol] + Tryptophanyl-Threonyl-Isoleucine [cytosol]. Transport of TrpThrIle, Extracellular, encoded by SLC15A1 or SLC15A2. Closed in the default model.
- H+ [extracellular] + Tryptophanyl-Threonyl-Tyrosine [extracellular] -> H+ [cytosol] + Tryptophanyl-Threonyl-Tyrosine [cytosol]. Transport of TrpThrtyr, Extracellular, encoded by SLC15A1 or SLC15A2. Closed in the default model.
- H+ [extracellular] + Tryptophanyl-Tyrosyl-Glutamine [extracellular] -> H+ [cytosol] + Tryptophanyl-Tyrosyl-Glutamine [cytosol]. Transport of TrptyrGln, Extracellular, encoded by SLC15A1 or SLC15A2. Closed in the default model.
- H+ [extracellular] + Tryptophanyl-Tyrosyl-Tyrosine [extracellular] -> H+ [cytosol] + Tryptophanyl-Tyrosyl-Tyrosine [cytosol]. Transport of Trptyrtyr, Extracellular, encoded by SLC15A1 or SLC15A2. Closed in the default model.
- H+ [extracellular] + Tryptophanyl-Valyl-Aspartate [extracellular] -> H+ [cytosol] + Tryptophanyl-Valyl-Aspartate [cytosol]. Transport of TrpValAsp, Extracellular, encoded by SLC15A1 or SLC15A2. Closed in the default model.
- H+ [extracellular] + Tyrosyl-Alanine [extracellular] -> H+ [cytosol] + Tyrosyl-Alanine [cytosol]. Transport of TyrAla, Extracellular, encoded by SLC15A1 or SLC15A2. Closed in the default model.
- H+ [extracellular] + Tyrosyl-Alaninyl-Phenylalanine [extracellular] -> H+ [cytosol] + Tyrosyl-Alaninyl-Phenylalanine [cytosol]. Transport of TyrAlaPhe, Extracellular, encoded by SLC15A1 or SLC15A2. Closed in the default model.
- H+ [extracellular] + Tyrosyl-Arginyl-Glutamate [extracellular] -> H+ [cytosol] + Tyrosyl-Arginyl-Glutamate [cytosol]. Transport of TyrArgGlu, Extracellular, encoded by SLC15A1 or SLC15A2. Closed in the default model.
- H+ [extracellular] + Tyrosyl-Arginyl-Serine [extracellular] -> H+ [cytosol] + Tyrosyl-Arginyl-Serine [cytosol]. Transport of TyrArgSer, Extracellular, encoded by SLC15A1 or SLC15A2. Closed in the default model.
- H+ [extracellular] + Tyrosyl-Aspartyl-Arginine [extracellular] -> H+ [cytosol] + Tyrosyl-Aspartyl-Arginine [cytosol]. Transport of TyrAspArg, Extracellular, encoded by SLC15A1 or SLC15A2. Closed in the default model.
- H+ [extracellular] + Tyrosyl-Cysteinyl-Glycine [extracellular] -> H+ [cytosol] + Tyrosyl-Cysteinyl-Glycine [cytosol]. Transport of TyrCysGly, Extracellular, encoded by SLC15A1 or SLC15A2. Closed in the default model.
- H+ [extracellular] + Tyrosyl-Cysteinyl-Threonine [extracellular] -> H+ [cytosol] + Tyrosyl-Cysteinyl-Threonine [cytosol]. Transport of TyrCysThr, Extracellular, encoded by SLC15A1 or SLC15A2. Closed in the default model.
- H+ [extracellular] + Tyrosyl-Glutamate [extracellular] -> H+ [cytosol] + Tyrosyl-Glutamate [cytosol]. Transport of TyrGlu, Extracellular, encoded by SLC15A1 or SLC15A2. Closed in the default model.
- H+ [extracellular] + Tyrosyl-Leucyl-Arginine [extracellular] -> H+ [cytosol] + Tyrosyl-Leucyl-Arginine [cytosol]. Transport of TyrLeuArg, Extracellular, encoded by SLC15A1 or SLC15A2. Closed in the default model.
- H+ [extracellular] + Tyrosyl-Phenylalanyl-Tyrosine [extracellular] -> H+ [cytosol] + Tyrosyl-Phenylalanyl-Tyrosine [cytosol]. Transport of TyrPhetyr, Extracellular, encoded by SLC15A1 or SLC15A2. Closed in the default model.
- H+ [extracellular] + Tyrosyl-Threonine [extracellular] -> H+ [cytosol] + Tyrosyl-Threonine [cytosol]. Transport of TyrThr, Extracellular, encoded by SLC15A1 or SLC15A2. Closed in the default model.
- H+ [extracellular] + Tyrosyl-Tryptophanyl-Phenylalanine [extracellular] -> H+ [cytosol] + Tyrosyl-Tryptophanyl-Phenylalanine [cytosol]. Transport of TyrTrpPhe, Extracellular, encoded by SLC15A1 or SLC15A2. Closed in the default model.
- H+ [extracellular] + Tyrosyl-Tyrosine [extracellular] -> H+ [cytosol] + Tyrosyl-Tyrosine [cytosol]. Transport of Tyrtyr, Extracellular, encoded by SLC15A1 or SLC15A2. Closed in the default model.
- H+ [extracellular] + Tyrosyl-Valyl-Methionine [extracellular] -> H+ [cytosol] + Tyrosyl-Valyl-Methionine [cytosol]. Transport of TyrValMet, Extracellular, encoded by SLC15A1 or SLC15A2. Closed in the default model.
- H+ [extracellular] + Valyl-Arginyl-Glycine [extracellular] -> H+ [cytosol] + Valyl-Arginyl-Glycine [cytosol]. Transport of ValArgGly, Extracellular, encoded by SLC15A1 or SLC15A2. Closed in the default model.
- H+ [extracellular] + Valyl-Histidyl-Asparagine [extracellular] -> H+ [cytosol] + Valyl-Histidyl-Asparagine [cytosol]. Transport of ValHisAsn, Extracellular, encoded by SLC15A1 or SLC15A2. Closed in the default model.
- H+ [extracellular] + Valyl-Leucyl-Phenylalanine [extracellular] -> H+ [cytosol] + Valyl-Leucyl-Phenylalanine [cytosol]. Transport of ValLeuPhe, Extracellular, encoded by SLC15A1 or SLC15A2. Closed in the default model.
- H+ [extracellular] + Valyl-Lysyl-Tyrosine [extracellular] -> H+ [cytosol] + Valyl-Lysyl-Tyrosine [cytosol]. Transport of ValLystyr, Extracellular, encoded by SLC15A1 or SLC15A2. Closed in the default model.
- H+ [extracellular] + Valyl-Phenylalanyl-Arginine [extracellular] -> H+ [cytosol] + Valyl-Phenylalanyl-Arginine [cytosol]. Transport of ValPheArg, Extracellular, encoded by SLC15A1 or SLC15A2. Closed in the default model.
- H+ [extracellular] + Valyl-Prolyl-Tryptophan [extracellular] -> H+ [cytosol] + Valyl-Prolyl-Tryptophan [cytosol]. Transport of ValProTrp, Extracellular, encoded by SLC15A1 or SLC15A2. Closed in the default model.
- H+ [extracellular] + Valyl-Seryl-Arginine [extracellular] -> H+ [cytosol] + Valyl-Seryl-Arginine [cytosol]. Transport of ValSerArg, Extracellular, encoded by SLC15A1 or SLC15A2. Closed in the default model.
- H+ [extracellular] + Valyl-Tryptophanyl-Phenylalanine [extracellular] -> H+ [cytosol] + Valyl-Tryptophanyl-Phenylalanine [cytosol]. Transport of ValTrpPhe, Extracellular, encoded by SLC15A1 or SLC15A2. Closed in the default model.
- H+ [extracellular] + Valyl-Tryptophanyl-Valine [extracellular] -> H+ [cytosol] + Valyl-Tryptophanyl-Valine [cytosol]. Transport of ValTrpVal, Extracellular, encoded by SLC15A1 or SLC15A2. Closed in the default model.
- H+ [extracellular] + Valyl-Valine [extracellular] -> H+ [cytosol] + Valyl-Valine [cytosol]. Transport of ValVal, Extracellular, encoded by SLC15A1 or SLC15A2. Closed in the default model.
- H+ [extracellular] + Tryptophanyl-Glycyl-Aspartate [extracellular] -> H+ [cytosol] + Tryptophanyl-Glycyl-Aspartate [cytosol]. Transport of TrpGlyAsp, Extracellular, encoded by SLC15A1 or SLC15A2. Closed in the default model.
- 1-Gamma-Linolenoyl-Cholesterol, Cholesterol-Ester (18:3, Delta 6, 9, 12) [extracellular] <-> 1-Gamma-Linolenoyl-Cholesterol, Cholesterol-Ester (18:3, Delta 6, 9, 12) [cytosol]. Transport of 1-Gamma-Linolenoyl-Cholesterol, Cholesterol-Ester (18:3, Delta 6, 9, 12), no gene assigned.
- 1-Gamma-Linolenoyl-Cholesterol, Cholesterol-Ester (18:3, Delta 6, 9, 12) [cytosol] <-> 1-Gamma-Linolenoyl-Cholesterol, Cholesterol-Ester (18:3, Delta 6, 9, 12) [lysosome]. Intracellular Transport of 1-Gamma-Linolenoyl-Cholesterol, Cholesterol-Ester (18:3, Delta 6, 9, 12), no gene assigned.
- 1-Linoleoyl-Cholesterol, Cholesterol-Ester (18:2, Delta 9, 12) [extracellular] <-> 1-Linoleoyl-Cholesterol, Cholesterol-Ester (18:2, Delta 9, 12) [cytosol]. Transport of 1-Gamma-Linolenoyl-Cholesterol, Cholesterol-Ester (18:2, Delta 9, 12), no gene assigned.
- 1-Linoleoyl-Cholesterol, Cholesterol-Ester (18:2, Delta 9, 12) [cytosol] <-> 1-Linoleoyl-Cholesterol, Cholesterol-Ester (18:2, Delta 9, 12) [lysosome]. Intracellular Transport of 1-Linoleoyl-Cholesterol, Cholesterol-Ester (18:2, Delta 9, 12), no gene assigned.
- 1-Vaccenoyl-Cholesterol, Cholesterol-Ester (18:1, Delta 11) [extracellular] <-> 1-Vaccenoyl-Cholesterol, Cholesterol-Ester (18:1, Delta 11) [cytosol]. Transport of 1-Vaccenoyl-Cholesterol, Cholesterol-Ester (18:1, Delta 11), no gene assigned.
- 1-Vaccenoyl-Cholesterol, Cholesterol-Ester (18:1, Delta 11) [cytosol] <-> 1-Vaccenoyl-Cholesterol, Cholesterol-Ester (18:1, Delta 11) [lysosome]. Intracellular Transport of 1-Vaccenoyl-Cholesterol, Cholesterol-Ester (18:1, Delta 11), no gene assigned.
- 1-Timnodnoyl-Cholesterol, Cholesterol-Ester (20:5, Delta 5,8,11,14,17) [extracellular] <-> 1-Timnodnoyl-Cholesterol, Cholesterol-Ester (20:5, Delta 5,8,11,14,17) [cytosol]. Transport of 1-Timnodnoyl-Cholesterol, Cholesterol-Ester (20:5, Delta 5, 8, 11, 14, 17), no gene assigned.
- 1-Timnodnoyl-Cholesterol, Cholesterol-Ester (20:5, Delta 5,8,11,14,17) [cytosol] <-> 1-Timnodnoyl-Cholesterol, Cholesterol-Ester (20:5, Delta 5,8,11,14,17) [lysosome]. Intracellular Transport of 1-Timnodnoyl-Cholesterol, Cholesterol-Ester (20:5, Delta 5, 8, 11, 14, 17), no gene assigned.
- Cholesteryl Arachidonate, Cholesterol-Ester (20:4, Delta 5,8,11,14) [extracellular] <-> Cholesteryl Arachidonate, Cholesterol-Ester (20:4, Delta 5,8,11,14) [cytosol]. Transport of Cholesteryl Arachidonate, Cholesterol-Ester (20:4, Delta 5, 8, 11, 14), no gene assigned.
- Cholesteryl Arachidonate, Cholesterol-Ester (20:4, Delta 5,8,11,14) [cytosol] <-> Cholesteryl Arachidonate, Cholesterol-Ester (20:4, Delta 5,8,11,14) [lysosome]. Intracellular Transport of Cholesteryl Arachidonate, Cholesterol-Ester (20:4, Delta 5, 8, 11, 14), no gene assigned.
- Cholesteryl Docosahexanoate, Cholesterol-Ester (22:6, Delta 4,7,10,13,16,19) [extracellular] <-> Cholesteryl Docosahexanoate, Cholesterol-Ester (22:6, Delta 4,7,10,13,16,19) [cytosol]. Transport of Cholesteryl Docosahexanoate, Cholesterol-Ester (22:6, Delta 4, 7, 10, 13, 16, 19), no gene assigned.
- Cholesteryl Docosahexanoate, Cholesterol-Ester (22:6, Delta 4,7,10,13,16,19) [cytosol] <-> Cholesteryl Docosahexanoate, Cholesterol-Ester (22:6, Delta 4,7,10,13,16,19) [lysosome]. Intracellular Transport of Cholesteryl Docosahexanoate, Cholesterol-Ester (22:6, Delta 4, 7, 10, 13, 16, 19), no gene assigned.
- 3-Hydroxy Butyryl Carnitine [extracellular] <-> 3-Hydroxy Butyryl Carnitine [cytosol]. Transport of 3-Hydroxy Butyryl Carnitine, no gene assigned.
- 3-Hydroxydodecanoylcarnitine [extracellular] <-> 3-Hydroxydodecanoylcarnitine [cytosol]. Transport of 3-Hydroxydodecanoylcarnitine, no gene assigned.
- 3-Hydroxydecanoylcarnitine [extracellular] <-> 3-Hydroxydecanoylcarnitine [cytosol]. Transport of 3-Hydroxydecanoylcarnitine, no gene assigned.
- 3-Hydroxyhexadecenoylcarnitine [extracellular] <-> 3-Hydroxyhexadecenoylcarnitine [cytosol]. Transport of 3-Hydroxyhexadecenoylcarnitine, no gene assigned.
- 3-Hydroxyhexadecanoylcarnitine [extracellular] <-> 3-Hydroxyhexadecanoylcarnitine [cytosol]. Transport of 3-Hydroxyhexadecanoylcarnitine, no gene assigned.
- 3-Hydroxy-Isovaleryl Carnitine [extracellular] <-> 3-Hydroxy-Isovaleryl Carnitine [cytosol]. Transport of 3-Hydroxy-Isovaleryl Carnitine, no gene assigned.
- 3-Hydroxyoctadecadienoylcarnitine [extracellular] <-> 3-Hydroxyoctadecadienoylcarnitine [cytosol]. Transport of 3-Hydroxyoctadecadienoylcarnitine, no gene assigned.
- 3-Hydroxyoctadecanoyl Carnitine [extracellular] <-> 3-Hydroxyoctadecanoyl Carnitine [cytosol]. Transport of 3-Hydroxyoctadecanoyl Carnitine, no gene assigned.
- 3-Hydroxy-Octadecenoyl Carnitine [extracellular] -> 3-Hydroxy-Octadecenoyl Carnitine [cytosol]. Transport of 3-Hydroxy-Octadecenoyl Carnitine, no gene assigned. Closed in the default model.
- 3-Hydroxy-Tetradecanoyl Carnitine [extracellular] <-> 3-Hydroxy-Tetradecanoyl Carnitine [cytosol]. Transport of 3-Hydroxy-Tetradecanoyl Carnitine, no gene assigned.
- 3-Hydroxy Tetradecenoyl-7-Carnitine [extracellular] <-> 3-Hydroxy Tetradecenoyl-7-Carnitine [cytosol]. Transport of 3-Hydroxy Tetradecenoyl-7-Carnitine, no gene assigned.
- 3-Hydroxy Trans7,10-Hexadecadienoyl Carnitine [extracellular] <-> 3-Hydroxy Trans7,10-Hexadecadienoyl Carnitine [cytosol]. Transport of 3-Hydroxy Trans7, 10-Hexadecadienoyl Carnitine, no gene assigned.
- 3-Hydroxy Trans5,8Tetradecadienoyl Carnitine [extracellular] <-> 3-Hydroxy Trans5,8Tetradecadienoyl Carnitine [cytosol]. Transport of 3-Hydroxy Trans5, 8Tetradecadienoyl Carnitine, no gene assigned.
- Decenoyl Carnitine [extracellular] -> Decenoyl Carnitine [cytosol]. Transport of Decenoyl Carnitine, no gene assigned. Closed in the default model.
- Decanoyl Carnitine [extracellular] <-> Decanoyl Carnitine [cytosol]. Transport of Decanoyl Carnitine, no gene assigned.
- Sebacoyl Carnitine [extracellular] -> Sebacoyl Carnitine [cytosol]. Transport of Sebacoyl Carnitine, no gene assigned. Closed in the default model.
- Dodecanedioyl Carnitine [extracellular] <-> Dodecanedioyl Carnitine [cytosol]. Transport of Dodecanedioyl Carnitine, no gene assigned.
- Hexadecanedioic Acid Mono-L-Carnitine Ester [extracellular] <-> Hexadecanedioic Acid Mono-L-Carnitine Ester [cytosol]. Transport of Hexadecanedioic Acid Mono-L-Carnitine Ester, no gene assigned.
- Malonyl Carnitine [extracellular] <-> Malonyl Carnitine [cytosol]. Transport of Malonyl Carnitine, no gene assigned.
- Succinyl Carnitine [extracellular] <-> Succinyl Carnitine [cytosol]. Transport of Succinyl Carnitine, no gene assigned.
- Tiglyl Carnitine [extracellular] <-> Tiglyl Carnitine [cytosol]. Transport of Tiglyl Carnitine, no gene assigned.
- Glutaryl Carnitine [extracellular] <-> Glutaryl Carnitine [cytosol]. Transport of Glutaryl Carnitine, no gene assigned.
- Adipoyl Carnitine [extracellular] -> Adipoyl Carnitine [cytosol]. Transport of Adipoyl Carnitine, no gene assigned. Closed in the default model.
- Octenoyl Carnitine [extracellular] -> Octenoyl Carnitine [cytosol]. Transport of Octenoyl Carnitine, no gene assigned. Closed in the default model.
- L-octanoylcarnitine [extracellular] <-> L-octanoylcarnitine [cytosol]. Transport of Octanoyl Carnitine, no gene assigned.
- Suberyl Carnitine [extracellular] -> Suberyl Carnitine [cytosol]. Transport of Suberyl Carnitine, no gene assigned. Closed in the default model.
- Lauroyl Carnitine [extracellular] -> Lauroyl Carnitine [cytosol]. Transport of Lauroyl Carnitine, no gene assigned. Closed in the default model.
- Dodecenoyl Carnitine [extracellular] -> Dodecenoyl Carnitine [cytosol]. Transport of Dodecenoyl Carnitine, no gene assigned. Closed in the default model.
- Decadienoyl Carnitine [extracellular] -> Decadienoyl Carnitine [cytosol]. Transport of Decadienoyl Carnitine, no gene assigned. Closed in the default model.
- Isovaleryl Carnitine [extracellular] <-> Isovaleryl Carnitine [cytosol]. Transport of Isovaleryl Carnitine, no gene assigned.
- Tetradecadienoyl Carnitine [extracellular] -> Tetradecadienoyl Carnitine [cytosol]. Transport of Tetradecadienoyl Carnitine, no gene assigned. Closed in the default model.
- Tetradecenoyl Carnitine [extracellular] -> Tetradecenoyl Carnitine [cytosol]. Transport of Tetradecenoyl Carnitine, no gene assigned. Closed in the default model.
- hippurate [mitochondria] <-> hippurate [cytosol]. Intracellular Transport for Benzoyl-Glycine, no gene assigned.
- hippurate [cytosol] <-> hippurate [extracellular]. Transport of Hippurate (Benzoylglycine), Extracellular, no gene assigned.
- phenylacetylglycine [mitochondria] -> phenylacetylglycine [cytosol]. Transport of Phenylacetylglycine, Mitochondrial, no gene assigned. MetaNetX MNXR157011. Closed in the default model.
- phenylacetylglycine [cytosol] -> phenylacetylglycine [extracellular]. Transport of phenylacetylglycine, no gene assigned. PMID 19072164. MetaNetX MNXR157011. Closed in the default model.
- Hexanoate (N-C6:0) [mitochondria] -> Hexanoate (N-C6:0) [cytosol]. Transport of Hexanoate (N-C6:0), Mitochondrial, no gene assigned. Closed in the default model.
- Hexanoate (N-C6:0) [cytosol] -> Hexanoate (N-C6:0) [extracellular]. Transport of Hexanoate (N-C6:0), Extracellular, no gene assigned. Closed in the default model.
- Hexanoate (N-C6:0) [peroxisome] -> Hexanoate (N-C6:0) [cytosol]. Transport of Hexanoate (N-C6:0), Peroxisome, no gene assigned. Closed in the default model.
- phenylacetaldehyde [cytosol] -> phenylacetaldehyde [mitochondria]. Intracellular Transport of Pacald, no gene assigned. MetaNetX MNXR102312. Closed in the default model.
- L-Homocystine [cytosol] <-> L-Homocystine [extracellular]. Transport of Homocystine, no gene assigned.
- 3 3-methoxytyramine [cytosol] + 2 ATP [cytosol] + 2 H2O [cytosol] -> 2 ADP [cytosol] + 2 H+ [cytosol] + 2 Pi [cytosol] + 3 3-methoxytyramine [extracellular]. 3-Methoxytyramine Secretion via Secretory Vesicle (ATP Driven), no gene assigned. PMID 21749716. MetaNetX MNXR94930.
- homocysteine [extracellular] <-> homocysteine [cytosol]. Homocysteine Transport, Extracellular, no gene assigned. PMID 21749716. MetaNetX MNXR100580.
- H+ [extracellular] -> H+ [cytosol]. Proton Diffusion, no gene assigned. PMID 21749716. Rhea 34982, 34979; MetaNetX MNXR100765. Closed in the default model.
- thiamin-P [extracellular] -> thiamin-P [cytosol]. Thiamine Monophosphate Transport (Passive - Red Blood Cell), no gene assigned. PMID 21749716. MetaNetX MNXR104822. Closed in the default model.
- core 4 [Golgi apparatus] -> core 4 [extracellular]. Core4 (Mucin O-Glycan) Export, no gene assigned. PMID 25901891. Closed in the default model.
- core 5 [Golgi apparatus] -> core 5 [extracellular]. Core5 (Mucin O-Glycan) Export, no gene assigned. PMID 25901891. Closed in the default model.
- core 7 [Golgi apparatus] -> core 7 [extracellular]. Core7 (Mucin O-Glycan) Export, no gene assigned. PMID 25901891. Closed in the default model.